One subsystem of EMBL GEMs Eubacterium limosum ATCC 8486, a genome-scale metabolic model of Eubacterium limosum ATCC 8486: 3 reactions and 2 genes.
The model file names no subsystems; reactions are grouped by the subsystem or pathway that their identifiers have in BiGG, VMH, KEGG or MetaCyc, so a group may be only a fragment of its pathway.

1. Glycerate kinase, EC 2.7.1.31
   ATP + (R)-Glycerate -> 3-Phospho-D-glycerate + ADP + H+  (cytosol)
   Genes: B2M23_RS19715 [WP_038351341_1]

2. Glycolate dehydrogenase (NAD), EC 1.1.1.79
   Glyoxylate + H+ + NADH -> Glycolate + NAD+  (cytosol)
   Genes: B2M23_RS10810 [WP_038353564_1]

3. Glycolate dehydrogenase (NADP), EC 1.1.1.79
   Glyoxylate + H+ + NADPH -> Glycolate + NADP+  (cytosol)
   Genes: B2M23_RS10810 [WP_038353564_1]

Subsystem: Glyoxylate Metabolism